One subsystem of 1776.13 (emmamglass/ProbioticsAndWomensHealth), a genome-scale metabolic model of Mycolicibacterium flavescens: 3 reactions and 59 genes.
The model file names no subsystems; reactions are grouped by the subsystem or pathway that their identifiers have in BiGG, VMH, KEGG or MetaCyc, so a group may be only a fragment of its pathway.
Identifiers like rsu:NHU_04473 are KEGG genes, often of other species, which seem to stand in for this genome's matching genes.

- Hexanoyl-CoA + O2 → H2O2 + (2E)-Hexenoyl-CoA in the cytosol. Acyl-Coa Oxidase (EC 1.3.3.6), encoded by rsu:NHU_04473 or bmb:BruAb1_1314 or mva:Mvan_4210 or bgz:XH91_29065 or cdo:CDOO_09020 or mhas:MHAS_03166 or mmi:MMAR_3982 or psee:FRP1_20730 or mvq:MYVA_4007 or mphl:MPHLCCUG_01768 or gor:KTR9_2786 or rpe:RPE_3823 or mdu:MDUV_07610 or eke:EK0264_09235 or paut:Pdca_33090 or boz:DBV39_08730 or fal:FRAAL2621 or mav:MAV_2593 or gps:C427_1949 or mphl:MPHLCCUG_03447 or rpc:RPC_2197 or mmc:Mmcs_0098 or sand:H3309_14440 or pseh:XF36_10175 or rpt:Rpal_1908 or mhas:MHAS_01396 or mmc:Mmcs_1900 or bxe:Bxe_C0702 or mdu:MDUV_30850 or mdu:MDUV_04690 or mphl:MPHLCCUG_01757 or rca:Rcas_1889 or ptb:DER53_04220 or ctc:CTC_01387 or reh:H16_B0752 or mhas:MHAS_03063 or mthn:4412656_03250 or err:DVR09_05375 or mit:OCO_13430 or sje:AAV35_002160 or rpa:RPA1710 or mdu:MDUV_20350 or msa:Mycsm_06282 or mhas:MHAS_03065 or bic:LMTR13_05485 or mdu:MDUV_31540 or rpa:RPA1709 or mhas:MHAS_03154 or sgs:AVL59_19655 or mdx:BTO20_07320 or rha:RHA1_ro10306 or fre:Franean1_4497 or mav:MAV_1877 or mvq:MYVA_3750 or psey:GU243_03785 or mrh:MycrhN_5485 or reh:H16_B0722 or mrh:MycrhN_4251 or rpa:RPA4798.
- Myristoyl-CoA + O2 → H2O2 + (2E)-Tetradecenoyl-CoA in the cytosol. Acyl-Coa Oxidase (EC 1.3.3.6), encoded by mva:Mvan_4210 or bgz:XH91_29065 or cdo:CDOO_09020 or mhas:MHAS_03166 or mmi:MMAR_3982 or psee:FRP1_20730 or mvq:MYVA_4007 or mphl:MPHLCCUG_01768 or gor:KTR9_2786 or rpe:RPE_3823 or mdu:MDUV_07610 or eke:EK0264_09235 or paut:Pdca_33090 or boz:DBV39_08730 or fal:FRAAL2621 or mav:MAV_2593 or mphl:MPHLCCUG_03447 or rpc:RPC_2197 or mmc:Mmcs_0098 or sand:H3309_14440 or pseh:XF36_10175 or rpt:Rpal_1908 or mhas:MHAS_01396 or mmc:Mmcs_1900 or bxe:Bxe_C0702 or mdu:MDUV_30850 or mdu:MDUV_04690 or mphl:MPHLCCUG_01757 or rca:Rcas_1889 or mhas:MHAS_03063 or mthn:4412656_03250 or err:DVR09_05375 or mit:OCO_13430 or rpa:RPA1710 or mdu:MDUV_20350 or msa:Mycsm_06282 or mhas:MHAS_03065 or bic:LMTR13_05485 or mdu:MDUV_31540 or rpa:RPA1709 or mhas:MHAS_03154 or sgs:AVL59_19655 or mdx:BTO20_07320 or rha:RHA1_ro10306 or fre:Franean1_4497 or mav:MAV_1877 or mvq:MYVA_3750 or psey:GU243_03785 or mrh:MycrhN_5485 or reh:H16_B0722 or mrh:MycrhN_4251 or rpa:RPA4798.
- O2 + Palmitoyl-CoA → H2O2 + (2E)-Hexadecenoyl-CoA in the cytosol. Acyl-Coa Oxidase (EC 1.3.3.6), encoded by mva:Mvan_4210 or bgz:XH91_29065 or cdo:CDOO_09020 or mhas:MHAS_03166 or mmi:MMAR_3982 or psee:FRP1_20730 or mvq:MYVA_4007 or mphl:MPHLCCUG_01768 or gor:KTR9_2786 or rpe:RPE_3823 or mdu:MDUV_07610 or eke:EK0264_09235 or paut:Pdca_33090 or boz:DBV39_08730 or fal:FRAAL2621 or mav:MAV_2593 or mphl:MPHLCCUG_03447 or rpc:RPC_2197 or mmc:Mmcs_0098 or sand:H3309_14440 or pseh:XF36_10175 or rpt:Rpal_1908 or mhas:MHAS_01396 or mmc:Mmcs_1900 or bxe:Bxe_C0702 or mdu:MDUV_30850 or mdu:MDUV_04690 or mphl:MPHLCCUG_01757 or rca:Rcas_1889 or mhas:MHAS_03063 or mthn:4412656_03250 or err:DVR09_05375 or mit:OCO_13430 or rpa:RPA1710 or mdu:MDUV_20350 or msa:Mycsm_06282 or mhas:MHAS_03065 or bic:LMTR13_05485 or mdu:MDUV_31540 or rpa:RPA1709 or mhas:MHAS_03154 or sgs:AVL59_19655 or mdx:BTO20_07320 or rha:RHA1_ro10306 or fre:Franean1_4497 or mav:MAV_1877 or mvq:MYVA_3750 or psey:GU243_03785 or mrh:MycrhN_5485 or reh:H16_B0722 or mrh:MycrhN_4251 or rpa:RPA4798.

Subsystem: fatty acid beta-oxidation II (peroxisome)